heterolactic fermentation in Flagellimonas algicola
Subsystem of Allomuricauda_algicola (AuReMe/HoloInteract), a genome-scale metabolic model of Flagellimonas algicola. It holds 9 reactions and 13 genes.

- 2-phospho-D-glycerate ⇌ phosphoenolpyruvate + H2O in the cytosol. phosphopyruvate hydratase, encoded by FGG15_RS08390.
- H+ + phosphoenolpyruvate + ADP → pyruvate + ATP in the cytosol. pyruvate kinase, encoded by (FGG15_RS13720) or (FGG15_RS15260).
- D-glyceraldehyde 3-phosphate + phosphate + NAD+ ⇌ H+ + 3-phospho-D-glyceroyl phosphate + NADH in the cytosol. type I glyceraldehyde-3-phosphate dehydrogenase, encoded by (FGG15_RS19500) or (FGG15_RS04640) or (FGG15_RS15265) or (FGG15_RS01125).
- 3-phospho-D-glycerate + ATP ⇌ 3-phospho-D-glyceroyl phosphate + ADP in the cytosol. phosphoglycerate kinase, encoded by FGG15_RS12845.
- D-glucopyranose 6-phosphate + NADP+ → 6-phospho D-glucono-1,5-lactone + NADPH + H+ in the cytosol. glucose-6-phosphate dehydrogenase, encoded by FGG15_RS04970.
- 6-phospho D-glucono-1,5-lactone + H2O → H+ + D-gluconate 6-phosphate in the cytosol. 6-phosphogluconolactonase, encoded by FGG15_RS04965.
- D-gluconate 6-phosphate + NAD(P)+ → D-ribulose 5-phosphate + CO2 + NAD(P)H in the cytosol. phosphogluconate dehydrogenase [NAD(P)+-dependent, decarboxylating], encoded by FGG15_RS04975.
- D-ribulose 5-phosphate ⇌ D-xylulose 5-phosphate in the cytosol. ribulose-phosphate 3-epimerase, encoded by FGG15_RS16790.
- α-D-glucose 6-phosphate ⇌ β-D-fructofuranose 6-phosphate in the cytosol. glucose-6-phosphate isomerase, encoded by FGG15_RS14140.

Genes: FGG15_RS08390, FGG15_RS04975, FGG15_RS04965, FGG15_RS19500, FGG15_RS04640, FGG15_RS15265, FGG15_RS01125, FGG15_RS04970, FGG15_RS13720, FGG15_RS15260, FGG15_RS14140, FGG15_RS12845, FGG15_RS16790